Histidine metabolism in Streptococcus pyogenes A20
Subsystem of 1235829.3 (emmamglass/PATHGENN), a genome-scale metabolic model of Streptococcus pyogenes A20. It holds 5 reactions and 6 genes.
The model file names no subsystems; reactions are grouped by the subsystem or pathway that their identifiers have in BiGG, VMH, KEGG or MetaCyc, so a group may be only a fragment of its pathway.
Identifiers like spy:SPy_2083 are KEGG genes, often of other species, which seem to stand in for this genome's matching genes.

reaction | equation | compartment | EC | gene rule | PMID
rxn01641_c: 5-Formiminotetrahydrofolate:L-glutamate N-formiminotransferase | 5-Formiminotetrahydrofolate + L-Glutamate <-> N-Formimino-L-glutamate + Tetrahydrofolate | cytosol | 2.1.2.5 | spy:SPy_2083 or acf:AciM339_1462 | -
rxn00867_c: L-Histidine Ammonia-Lyase (Urocanate-Forming) | L-Histidine -> Urocanate + NH3 | cytosol | 4.3.1.3 | spy:SPy_2089 | -
rxn02085_c: 4,5-Dihydro-4-oxo-5-imidazolepropanoate hydro-lyase | 4-Imidazolone-5-propanoate <-> H2O + Urocanate | cytosol | 4.2.1.49 | spy:SPy_2082 | -
rxn01642_c: 4-imidazolone-5-propanoate amidohydrolase | 4-Imidazolone-5-propanoate + H2O -> N-Formimino-L-glutamate | cytosol | 3.5.2.7 | spz:M5005_Spy1770 | -
rxn01639_c: N-Formimino-L-glutamate formiminohydrolase | Formamide + L-Glutamate -> N-Formimino-L-glutamate + H2O | cytosol | 3.5.3.8 | spy:SPy_2090 | -

Genes: spy:SPy_2083, acf:AciM339_1462, spy:SPy_2089, spz:M5005_Spy1770, spy:SPy_2090, spy:SPy_2082